One subsystem of AGORA2 Staphylococcus aureus subsp aureus USA300, a genome-scale metabolic model of Staphylococcus aureus subsp aureus USA300, version 2.01: 3 reactions and 2 genes.

1. 6, 7-Dihydropteridine Reductase, EC 1.5.1.34
   6,7-dihydrobiopterin + H+ + NADH -> NAD+ + 5,6,7,8-tetrahydrobiopterin  (cytosol)
   Genes: NRS_RS14025

2. GTP Cyclohydrolase I, EC 3.5.4.16
   GTP + H2O -> 7,8-dihydroneopterin 3-triphosphate(4-) + Formate + H+  (cytosol)
   Genes: 367830.3.631_2.peg

3. NADPH:6, 7-Dihydropteridine Oxidoreductase Ec:1.5.1.34
   6,7-dihydrobiopterin + H+ + NADPH -> NADP+ + 5,6,7,8-tetrahydrobiopterin  (cytosol)
   Genes: NRS_RS14025

Subsystem: Tetrahydrobiopterin metabolism